newmethylococcus_new (xinlia/BuildGEM): Pyruvate metabolism
Organism: an organism or community that the file does not name
11 reactions and 11 genes.

reaction | equation | compartment | EC | gene rule | PMID
(R)-S-Lactoylglutathione methylglyoxal-lyase (isomerizing) | S-D-Lactoylglutathione <=> Glutathione + 2-Oxopropanal | cytoplasm | 4.4.1.5 | MCA1648 | -
(R)-S-Lactoylglutathione hydrolase | H2O + S-D-Lactoylglutathione => Glutathione + D-Lactic acid | cytoplasm | 3.1.2.6 | MCA0343 | -
(R)-Lactate:NAD+ oxidoreductase | NAD+ + D-Lactic acid <=> Hydron + Reduced nicotinamide adenine dinucleotide + pyruvic acid | cytoplasm | 1.1.1.28 | MCA0182 | -
(S)-malate:NAD+ oxidoreductase (decarboxylating) | NAD+ + Malic acid <=> Hydron + CO2 + Reduced nicotinamide adenine dinucleotide + pyruvic acid | cytoplasm | 1.1.1.38 | MCA1836 | -
pyruvate:flavodoxin 2-oxidoreductase (CoA-acetylating) | CoA + pyruvic acid + Oxidizedflavodoxin <=> CO2 + Acetyl coenzyme A + Reducedflavodoxin | cytoplasm | 1.2.7.- | MCA0769 | -
acetyl adenylate:CoA acetyltransferase | CoA + Acetyladenylate <=> Acetyl coenzyme A + Adenosine 5'-monophosphate | cytoplasm | 6.2.1.1 | MCA2043 | -
ATP:pyruvate,phosphate phosphotransferase | Phosphoric acid + ATP + pyruvic acid => Diphosphoric acid + Adenosine 5'-monophosphate + Phosphoenolpyruvate | cytoplasm | 2.7.9.1 | MCA3020 | -
phosphate:oxaloacetate carboxy-lyase (adding phosphate;phosphoenolpyruvate-forming); | H2O + CO2 + Phosphoenolpyruvate => Phosphoric acid + Oxalacetic acid | cytoplasm | 4.1.1.31 | - | -
oxaloacetate carboxy-lyase (pyruvate-forming) | Oxalacetic acid => CO2 + pyruvic acid | cytoplasm | 1.1.1.38, 4.1.1.3 | MCA2479 and MCA2480 and MCA2481 | -
Acetyl phosphate phosphohydrolase | H2O + Acetyl phosphate => Phosphoric acid + Acetic acid | cytoplasm | 3.6.1.7 | MCA0713 | -
ATP:acetate adenylyltransferase | ATP + Acetic acid => Diphosphoric acid + Acetyladenylate | cytoplasm | 6.2.1.1 | MCA2043 | -

Genes: MCA0769, MCA1648, MCA0343, MCA0182, MCA0713, MCA2043, MCA2479, MCA2480, MCA2481, MCA1836, MCA3020